# Sulfur metabolism - Aeromonas hydrophila YL17
KEGG pathway ahd00920
Organism: Aeromonas hydrophila YL17 (Prokaryotes > Bacteria > other Gammaproteobacteria > Aeromonas)
Projected from a reference pathway through KEGG orthologs, so not all of it need apply to this organism.
Class: Metabolism > Energy metabolism

## Assimilatory sulfate reduction, sulfate => H2S (module M00176, complete in this genome)
Step 1: Sulfate <=> Adenylyl sulfate. ATP + Sulfate <=> Diphosphate + Adenylyl sulfate (R00529, EC 2.7.7.4). Catalysed by sulfate adenylyltransferase subunit 1: AI20_01525; sulfate adenylyltransferase subunit 2: AI20_01520.
Step 2: Adenylyl sulfate => 3'-Phosphoadenylyl sulfate. ATP + Adenylyl sulfate <=> ADP + 3'-Phosphoadenylyl sulfate (R00509, EC 2.7.1.25). Catalysed by adenylylsulfate kinase: AI20_01535.
Step 3: 3'-Phosphoadenylyl sulfate => Sulfite. Thioredoxin + 3'-Phosphoadenylyl sulfate <=> Thioredoxin disulfide + Sulfite + Adenosine 3',5'-bisphosphate (R02021, EC 1.8.4.8). Catalysed by phosphoadenosine phosphosulfate reductase: AI20_02475.
Step 4: Sulfite <=> Hydrogen sulfide. Hydrogen sulfide + 3 NADP+ + 3 H2O <=> Sulfite + 3 NADPH + 3 H+ (R00858, EC 1.8.1.2). Catalysed by sulfite reductase (NADPH) flavoprotein alpha-component: AI20_02485; sulfite reductase (NADPH) hemoprotein beta-component: AI20_02480.

## Cysteine biosynthesis, serine => cysteine (module M00021, complete in this genome)
Step 1: L-Serine => O-Acetyl-L-serine. L-Serine + Acetyl-CoA <=> O-Acetyl-L-serine + CoA (R00586, EC 2.3.1.30). Catalysed by serine O-acetyltransferase: cysE (AI20_18545).
Step 2: O-Acetyl-L-serine + Hydrogen sulfide => L-Cysteine. O-Acetyl-L-serine + Hydrogen sulfide <=> L-Cysteine + Acetate (R00897, EC 2.5.1.47). Catalysed by cysteine synthase: AI20_04205.

## Further reactions
* 3-(Methylthio)propanoate => 3-(Methylthio)propanoyl-CoA. ATP + 3-(Methylthio)propanoate + CoA <=> AMP + Diphosphate + 3-(Methylthio)propanoyl-CoA (R10820, EC 6.2.1.44). Catalysed by 3-(methylthio)propionyl---CoA ligase: AI20_07955.
* Hydrogen sulfide => Sulfur. Hydrogen sulfide + 2 Ferricytochrome c <=> Sulfur + 2 Ferrocytochrome c + 2 H+ (R09499, EC 1.8.2.3). Catalysed by cytochrome subunit of sulfide dehydrogenase: AI20_05635.
* 3'-Phosphoadenylyl sulfate => Adenylyl sulfate. 3'-Phosphoadenylyl sulfate + H2O <=> Adenylyl sulfate + Orthophosphate (R00508, EC 3.1.3.7). Catalysed by 3'(2'), 5'-bisphosphate nucleotidase: AI20_01875, AI20_16445.
* O-Succinyl-L-homoserine + Hydrogen sulfide => Succinate + L-Homocysteine. O-Succinyl-L-homoserine + Hydrogen sulfide <=> L-Homocysteine + Succinate (R01288, EC 2.5.1.48). Catalysed by cystathionine gamma-synthase: AI20_16420.
* Thiosulfate => Sulfite. Thiosulfate + Cyanide ion <=> Sulfite + Thiocyanate (R01931, EC 2.8.1.1). Catalysed by thiosulfate sulfurtransferase: AI20_19000.
* Tetrathionate => Thiosulfate. Tetrathionate + 2 e- <=> 2 Thiosulfate (R10150). Catalysed by tetrathionate reductase subunit A: AI20_02930; tetrathionate reductase subunit B: AI20_02920; tetrathionate reductase subunit C: AI20_02925.
* L-Homoserine => O-Succinyl-L-homoserine. Succinyl-CoA + L-Homoserine <=> CoA + O-Succinyl-L-homoserine (R01777, EC 2.3.1.46). Catalysed by homoserine O-succinyltransferase/O-acetyltransferase: AI20_16935.
* Taurine => Sulfite. Taurine + 2-Oxoglutarate + Oxygen <=> Sulfite + Aminoacetaldehyde + Succinate + CO2 (R05320, EC 1.14.11.17). Catalysed by taurine dioxygenase: AI20_04730.

## Other genes on the map
* AI20_16320: sulfate transporter subunit [K23163]
* AI20_16310: sulfate transporter [K02046]
* AI20_16305: sulfate ABC transporter permease [K02047]
* AI20_16300: sulfate ABC transporter ATP-binding protein [K02045; EC 7.3.2.3]
* tauA (AI20_04745): taurine ABC transporter substrate-binding protein [K15551]
* AI20_04735: taurine transporter subunit [K15552]
* tauB (AI20_04740): taurine transporter ATP-binding subunit [K10831; EC 7.6.2.7]

## Modules complete in this genome
* Cysteine biosynthesis, serine => cysteine (M00021)
* Assimilatory sulfate reduction, sulfate => H2S (M00176)
